A KEGG organism pathway
Organism: Dehalococcoides mccartyi CG1 (Prokaryotes > Bacteria > Chloroflexota > Dehalococcoides)
Derived from the reference map by orthology, which does not show that the pathway is active here.

## Reaction sequence 1 (genes listed for only part of it)
(1) CO2 + D-Ribulose 1,5-bisphosphate => 3-Phospho-D-glycerate. Reaction R00024. No gene is listed for this step.
(2) 3-Phospho-D-glycerate => 3-Phospho-D-glyceroyl phosphate. ATP + 3-Phospho-D-glycerate <=> ADP + 3-Phospho-D-glyceroyl phosphate (R01512, EC 2.7.2.3). Catalysed by phosphoglycerate kinase: pgk (X792_03450).
(3) 3-Phospho-D-glyceroyl phosphate => D-Glyceraldehyde 3-phosphate. D-Glyceraldehyde 3-phosphate + Orthophosphate + NAD+ <=> 3-Phospho-D-glyceroyl phosphate + NADH + H+ (R01061, EC 1.2.1.12). Catalysed by glyceraldehyde 3-phosphate dehydrogenase (phosphorylating): gapA (X792_02875).
(4) D-Glyceraldehyde 3-phosphate <=> Glycerone phosphate (R01015, EC 5.3.1.1). Catalysed by triosephosphate isomerase (TIM): tpiA (X792_03440).
(5) D-Glyceraldehyde 3-phosphate + Glycerone phosphate => D-Fructose 1,6-bisphosphate. Reaction R01068. No gene is listed for this step.
(6) D-Fructose 1,6-bisphosphate => D-Fructose 6-phosphate. Reaction R00762. No gene is listed for this step.
(7) D-Fructose 6-phosphate + D-Glyceraldehyde 3-phosphate <=> D-Erythrose 4-phosphate + D-Xylulose 5-phosphate (R01067, EC 2.2.1.1). Catalysed by transketolase: X792_03130.
(8) D-Erythrose 4-phosphate + Glycerone phosphate => Sedoheptulose 1,7-bisphosphate. Reaction R01829. No gene is listed for this step.
(9) From the product of step 7: D-Erythrose 4-phosphate + D-Fructose 6-phosphate => Sedoheptulose 7-phosphate + D-Glyceraldehyde 3-phosphate. Sedoheptulose 7-phosphate + D-Glyceraldehyde 3-phosphate <=> D-Erythrose 4-phosphate + D-Fructose 6-phosphate (R08575, EC 2.2.1.2). Catalysed by transaldolase: X792_06605.
(10) From the product of step 8: Sedoheptulose 1,7-bisphosphate => Sedoheptulose 7-phosphate. Reaction R01845. No gene is listed for this step.
(11) Sedoheptulose 7-phosphate + D-Glyceraldehyde 3-phosphate <=> D-Ribose 5-phosphate + D-Xylulose 5-phosphate (R01641, EC 2.2.1.1). Catalysed by transketolase: X792_03130.
(12) D-Ribose 5-phosphate <=> D-Ribulose 5-phosphate (R01056, EC 5.3.1.6). Catalysed by ribose 5-phosphate isomerase B: X792_03125.
(13) From the product of step 11: D-Xylulose 5-phosphate => D-Ribulose 5-phosphate. D-Ribulose 5-phosphate <=> D-Xylulose 5-phosphate (R01529, EC 5.1.3.1). Catalysed by ribulose-phosphate 3-epimerase: X792_03120.
(14) D-Ribulose 5-phosphate => D-Ribulose 1,5-bisphosphate. Reaction R01523. No gene is listed for this step.

## Further reactions
- Oxaloacetate => (S)-Malate. (S)-Malate + NAD+ <=> Oxaloacetate + NADH + H+ (R00342, EC 1.1.1.37). Catalysed by malate dehydrogenase: X792_02175.

Name of this pathway: Carbon fixation in photosynthetic organisms - Dehalococcoides mccartyi CG1
KEGG pathway dmx00710
Class: Metabolism > Energy metabolism
